Cyanoamino acid metabolism - Taylorella asinigenitalis 14/45
KEGG pathway tat00460
Organism: Taylorella asinigenitalis 14/45 (Prokaryotes > Bacteria > Betaproteobacteria > Taylorella)
Projected from a reference pathway through KEGG orthologs, so not all of it need apply to this organism.
Class: Metabolism > Metabolism of other amino acids

[Reactions]
L-Asparagine => L-Aspartate. L-Asparagine + H2O <=> L-Aspartate + Ammonia (R00485, EC 3.5.1.1). Catalysed by L-asparaginase: KUM_1399; L-asparaginase / beta-aspartyl-peptidase: KUM_1032.
3-Cyano-L-alanine => gamma-Glutamyl-beta-cyanoalanine. 3-Cyano-L-alanine + L-Glutamate <=> gamma-Glutamyl-beta-cyanoalanine + H2O (R03970, EC 2.3.2.2). Catalysed by gamma-glutamyltranspeptidase / glutathione hydrolase: ggt (KUM_0813).
3-Aminopropiononitrile => gamma-Glutamyl-beta-aminopropiononitrile. 3-Aminopropiononitrile + L-Glutamate <=> gamma-Glutamyl-beta-aminopropiononitrile + H2O (R03971, EC 2.3.2.2). Catalysed by gamma-glutamyltranspeptidase / glutathione hydrolase: ggt.
Glycine <=> L-Serine. 5,10-Methylenetetrahydrofolate + Glycine + H2O <=> Tetrahydrofolate + L-Serine (R00945, EC 2.1.2.1). Catalysed by glycine hydroxymethyltransferase: glyA (KUM_1022).
